Histidine metabolism in Fusobacterium gonidiaformans ATCC 25563
Subsystem of AGORA2 Fusobacterium gonidiaformans ATCC 25563, a genome-scale metabolic model of Fusobacterium gonidiaformans ATCC 25563, version 2.01. It holds 5 reactions and 5 genes.

1. Histidase, EC 4.3.1.3
   L-histidine => Ammonium + Urocanate  (cytosol)
   Genes: 469615.3.peg.848

2. Urocanase, EC 4.2.1.49
   H2O + Urocanate => 4-Imidazolone-5-propanoate  (cytosol)
   Genes: 469615.3.peg.849

3. Imidazolonepropionase, EC 3.5.2.7
   4-Imidazolone-5-propanoate + H2O => N-Formimidoyl-L-glutamate + H+  (cytosol)
   Genes: 469615.3.peg.580

4. formimidoylglutamase, EC 3.5.3.8
   N-Formimidoyl-L-glutamate + H2O + H+ => Formamide + L-glutamate  (cytosol)
   Genes: 469615.3.peg.680

5. histidinol-phosphatase, EC 3.1.3.15
   H2O + L-Histidinol phosphate => L-Histidinol + phosphate  (cytosol)
   Genes: 469615.3.1116_11.peg